A KEGG organism pathway
Organism: Microbulbifer sp. GL-2 (Prokaryotes > Bacteria > other Gammaproteobacteria > Microbulbifer) (part 3 of 3)
Derived from the reference map by orthology, which does not show that the pathway is active here.

[Further reactions]
- L-Glutamate 5-semialdehyde <=> L-Glutamyl 5-phosphate. L-Glutamate 5-semialdehyde + Orthophosphate + NADP+ <=> L-Glutamyl 5-phosphate + NADPH + H+ (R03313, EC 1.2.1.41). Catalysed by glutamate-5-semialdehyde dehydrogenase: proA (GL2_22150).
- N-Acetyl-L-glutamate 5-semialdehyde <=> N-Acetyl-L-glutamate 5-phosphate. N-Acetyl-L-glutamate 5-semialdehyde + Orthophosphate + NADP+ <=> N-Acetyl-L-glutamate 5-phosphate + NADPH + H+ (R03443, EC 1.2.1.38). Catalysed by N-acetyl-gamma-glutamyl-phosphate reductase: argC (GL2_08970).
- sn-Glycerol 3-phosphate <=> Glycerone phosphate. sn-Glycerol 3-phosphate + NAD+ <=> Glycerone phosphate + NADH + H+ (R00842, EC 1.1.1.94). Catalysed by glycerol-3-phosphate dehydrogenase (NAD(P)+): gpsA (GL2_24870).
- sn-Glycerol 3-phosphate <=> Glycerone phosphate. sn-Glycerol 3-phosphate + NADP+ <=> Glycerone phosphate + NADPH + H+ (R00844, EC 1.1.1.94). Catalysed by glycerol-3-phosphate dehydrogenase (NAD(P)+): gpsA.
- sn-Glycerol 3-phosphate <=> Glycerone phosphate. sn-Glycerol 3-phosphate + FAD <=> Glycerone phosphate + FADH2 (R00848, EC 1.1.5.3). Catalysed by glycerol-3-phosphate dehydrogenase: glpD (GL2_05610).
- D-Ribulose 5-phosphate <=> D-Xylulose 5-phosphate (R01529, EC 5.1.3.1). Catalysed by ribulose-phosphate 3-epimerase: rpe (GL2_09300).
- 2-Polyprenyl-6-methoxyphenol <=> 2-Polyprenyl-6-methoxy-1,4-benzoquinone. 2-Polyprenyl-6-methoxyphenol + Oxygen <=> 2-Polyprenyl-6-methoxy-1,4-benzoquinone + H2O (R08773, EC 1.14.13.-). Catalysed by 2-octaprenyl-6-methoxyphenol hydroxylase: ubiH.
- 2-Polyprenyl-6-methoxy-1,4-benzoquinone <=> 2-Polyprenyl-3-methyl-6-methoxy-1,4-benzoquinone. 2-Polyprenyl-6-methoxy-1,4-benzoquinone + S-Adenosyl-L-methionine <=> 2-Polyprenyl-3-methyl-6-methoxy-1,4-benzoquinone + S-Adenosyl-L-homocysteine (R08774). Catalysed by demethylmenaquinone methyltransferase / 2-methoxy-6-polyprenyl-1,4-benzoquinol methylase: ubiE.
- 2-Polyprenyl-3-methyl-6-methoxy-1,4-benzoquinone <=> 2-Polyprenyl-3-methyl-5-hydroxy-6-methoxy-1,4-benzoquinone. 2-Polyprenyl-3-methyl-6-methoxy-1,4-benzoquinone + Reduced acceptor + Oxygen <=> 2-Polyprenyl-3-methyl-5-hydroxy-6-methoxy-1,4-benzoquinone + Acceptor + H2O (R08775, EC 1.14.13.-). Catalysed by 3-demethoxyubiquinol 3-hydroxylase: coq7.
- D-Fructose 6-phosphate <=> D-Fructose 1,6-bisphosphate. ATP + D-Fructose 6-phosphate <=> ADP + D-Fructose 1,6-bisphosphate (R00756, EC 2.7.1.11). Catalysed by ATP-dependent phosphofructokinase / diphosphate-dependent phosphofructokinase: pfp (GL2_22080).
- D-Fructose 1,6-bisphosphate <=> Glycerone phosphate + D-Glyceraldehyde 3-phosphate (R01068, EC 4.1.2.13). Catalysed by fructose-bisphosphate aldolase, class I: GL2_25690; fructose-bisphosphate aldolase, class II: fba (GL2_16750).
- D-Glyceraldehyde 3-phosphate <=> Glycerone phosphate (R01015, EC 5.3.1.1). Catalysed by triosephosphate isomerase (TIM): tpiA (GL2_21170).
- D-Glyceraldehyde 3-phosphate <=> 3-Phospho-D-glyceroyl phosphate. D-Glyceraldehyde 3-phosphate + Orthophosphate + NAD+ <=> 3-Phospho-D-glyceroyl phosphate + NADH + H+ (R01061, EC 1.2.1.12). Catalysed by glyceraldehyde 3-phosphate dehydrogenase (phosphorylating): gap (GL2_23000), GL2_39250.
- D-Glyceraldehyde 3-phosphate + D-Fructose 6-phosphate <=> D-Erythrose 4-phosphate + D-Xylulose 5-phosphate. D-Fructose 6-phosphate + D-Glyceraldehyde 3-phosphate <=> D-Erythrose 4-phosphate + D-Xylulose 5-phosphate (R01067, EC 2.2.1.1). Catalysed by transketolase: tktA (GL2_15190).
- D-Glyceraldehyde 3-phosphate + Sedoheptulose 7-phosphate <=> D-Xylulose 5-phosphate + D-Ribose 5-phosphate. Sedoheptulose 7-phosphate + D-Glyceraldehyde 3-phosphate <=> D-Ribose 5-phosphate + D-Xylulose 5-phosphate (R01641, EC 2.2.1.1). Catalysed by transketolase: tktA.
- D-Ribose 5-phosphate <=> 5-Phospho-alpha-D-ribose 1-diphosphate. ATP + D-Ribose 5-phosphate <=> AMP + 5-Phospho-alpha-D-ribose 1-diphosphate (R01049, EC 2.7.6.1). Catalysed by ribose-phosphate pyrophosphokinase: prsA (GL2_13020), prs (GL2_23280).
- D-Ribose 5-phosphate <=> D-Ribulose 5-phosphate (R01056, EC 5.3.1.6). Catalysed by ribose 5-phosphate isomerase A: rpiA (GL2_17310).
- D-Glyceraldehyde 3-phosphate + Sedoheptulose 7-phosphate <=> D-Erythrose 4-phosphate + D-Fructose 6-phosphate. Sedoheptulose 7-phosphate + D-Glyceraldehyde 3-phosphate <=> D-Erythrose 4-phosphate + D-Fructose 6-phosphate (R08575, EC 2.2.1.2). Catalysed by transaldolase: tal (GL2_05640).
- D-Fructose 6-phosphate <=> D-Fructose 1,6-bisphosphate. Diphosphate + D-Fructose 6-phosphate <=> Orthophosphate + D-Fructose 1,6-bisphosphate (R00764, EC 2.7.1.90). Catalysed by ATP-dependent phosphofructokinase / diphosphate-dependent phosphofructokinase: pfp.
- 2-Oxoadipate <=> Glutaryl-CoA. 2-Oxoadipate + CoA + NAD+ <=> Glutaryl-CoA + CO2 + NADH + H+ (R01933, EC 1.2.1.-). Catalysed by dihydrolipoyl dehydrogenase: lpdG; 2-oxoglutarate dehydrogenase E2 component (dihydrolipoamide succinyltransferase): sucB.
- Glutaryl-CoA <=> Crotonoyl-CoA. Glutaryl-CoA + Electron-transferring flavoprotein <=> Crotonoyl-CoA + Reduced electron-transferring flavoprotein + CO2 (R02488, EC 1.3.8.6). Catalysed by glutaryl-CoA dehydrogenase: GL2_33610.
- Indole <=> L-Tryptophan. L-Serine + Indole <=> L-Tryptophan + H2O (R00674, EC 4.2.1.20). Catalysed by tryptophan synthase alpha chain: trpA; tryptophan synthase beta chain: trpB.
- L-Arginine <=> Agmatine. L-Arginine <=> Agmatine + CO2 (R00566, EC 4.1.1.19). Catalysed by arginine decarboxylase: adi (GL2_40640); arginine decarboxylase: GL2_10400, GL2_22550.
- Agmatine <=> Putrescine. Agmatine + H2O <=> Putrescine + Urea (R01157, EC 3.5.3.11). Catalysed by agmatinase: GL2_10430.
- Agmatine <=> N-Carbamoylputrescine. Agmatine + H2O <=> N-Carbamoylputrescine + Ammonia (R01416, EC 3.5.3.12). Catalysed by agmatine deiminase: GL2_34100.
- Agmatine <=> N1-[(S)-3-amino-3-carboxypropyl]agmatine. N1-[(S)-3-amino-3-carboxypropyl]agmatine + NADP+ + H2O <=> Agmatine + L-Aspartate 4-semialdehyde + NADPH + H+ (R13291, EC 1.5.1.55). Catalysed by carboxyaminopropylagmatine dehydrogenase: lys1 (GL2_10410).
- N1-[(S)-3-amino-3-carboxypropyl]agmatine <=> N1-(3-Aminopropyl)agmatine. N1-[(S)-3-amino-3-carboxypropyl]agmatine <=> N1-(3-Aminopropyl)agmatine + CO2 (R13284, EC 4.1.1.127). Catalysed by carboxyaminopropylagmatine decarboxylase: nspC (GL2_10420).
- N1-(3-Aminopropyl)agmatine <=> Spermidine. N1-(3-Aminopropyl)agmatine + H2O <=> Spermidine + Urea (R10347, EC 3.5.3.24). Catalysed by N1-aminopropylagmatine ureohydrolase: GL2_10430.
- Prephenate <=> 3-(4-Hydroxyphenyl)pyruvate. Prephenate + NAD+ <=> 3-(4-Hydroxyphenyl)pyruvate + CO2 + NADH + H+ (R01728, EC 1.3.1.12). Catalysed by cyclohexadieny/prephenate dehydrogenase / 3-phosphoshikimate 1-carboxyvinyltransferase: aroA.
- Isocitrate <=> Oxalosuccinate. Isocitrate + NADP+ <=> Oxalosuccinate + NADPH + H+ (R01899, EC 1.1.1.42). Catalysed by isocitrate dehydrogenase: icd (GL2_37750).
- Oxalosuccinate <=> 2-Oxoglutarate. Oxalosuccinate <=> 2-Oxoglutarate + CO2 (R00268, EC 1.1.1.42). Catalysed by isocitrate dehydrogenase: icd.
- (S)-Malate <=> Fumarate. (S)-Malate <=> Fumarate + H2O (R01082, EC 4.2.1.2). Catalysed by fumarate hydratase, class I: GL2_26410; fumarate hydratase, class II: fumC1 (GL2_28940).
- D-Glucose 1-phosphate <=> alpha-D-Glucose 6-phosphate (R00959, EC 5.4.2.2). Catalysed by phosphomannomutase / phosphoglucomutase: GL2_14650.
- alpha-D-Glucose 6-phosphate <=> beta-D-Glucose 6-phosphate (R02739, EC 5.3.1.9). Catalysed by glucose-6-phosphate isomerase: pgi (GL2_04010).
- beta-D-Glucose 6-phosphate <=> D-Glucono-1,5-lactone 6-phosphate. beta-D-Glucose 6-phosphate + NADP+ <=> D-Glucono-1,5-lactone 6-phosphate + NADPH + H+ (R02736, EC 1.1.1.363, 1.1.1.49). Catalysed by glucose-6-phosphate 1-dehydrogenase: zwf (GL2_22970).
- D-Glucono-1,5-lactone 6-phosphate <=> 6-Phospho-D-gluconate. D-Glucono-1,5-lactone 6-phosphate + H2O <=> 6-Phospho-D-gluconate (R02035, EC 3.1.1.31). Catalysed by 6-phosphogluconolactonase: pgl (GL2_22980).
- 6-Phospho-D-gluconate <=> D-Ribulose 5-phosphate. 6-Phospho-D-gluconate + NADP+ <=> D-Ribulose 5-phosphate + CO2 + NADPH + H+ (R01528, EC 1.1.1.44). Catalysed by 6-phosphogluconate dehydrogenase: gnd (GL2_43290).
- 6-Phospho-D-gluconate <=> D-Ribulose 5-phosphate. 6-Phospho-D-gluconate + NAD+ <=> D-Ribulose 5-phosphate + CO2 + NADH + H+ (R10221, EC 1.1.1.343). Catalysed by 6-phosphogluconate dehydrogenase: gnd.
- beta-D-Glucose 6-phosphate <=> D-Glucono-1,5-lactone 6-phosphate. beta-D-Glucose 6-phosphate + NAD+ <=> D-Glucono-1,5-lactone 6-phosphate + NADH + H+ (R10907, EC 1.1.1.363). Catalysed by glucose-6-phosphate 1-dehydrogenase: zwf.
- alpha-D-Glucose 6-phosphate <=> beta-D-Fructose 6-phosphate (R02740, EC 5.3.1.9). Catalysed by glucose-6-phosphate isomerase: pgi.
- alpha-D-Glucose 6-phosphate <=> D-Fructose 6-phosphate (R13199, EC 5.3.1.9). Catalysed by glucose-6-phosphate isomerase: pgi.
- D-Glucose 1-phosphate <=> D-Glucose 6-phosphate (R08639, EC 5.4.2.2). Catalysed by phosphomannomutase / phosphoglucomutase: GL2_14650.
- D-Glucose 6-phosphate <=> D-Glucose. ATP + D-Glucose <=> ADP + D-Glucose 6-phosphate (R00299, EC 2.7.1.2). Catalysed by glucokinase: glk (GL2_18090).
- D-Glucose 6-phosphate <=> D-Fructose 6-phosphate (R00771, EC 5.3.1.9). Catalysed by glucose-6-phosphate isomerase: pgi.
- 1D-myo-Inositol 3-phosphate <=> myo-Inositol. 1D-myo-Inositol 3-phosphate + H2O <=> myo-Inositol + Orthophosphate (R01187, EC 3.1.3.25). Catalysed by myo-inositol-1(or 4)-monophosphatase: GL2_03900.
- Starch <=> Maltose + Dextrin. Starch <=> Dextrin + Maltose (R02112, EC 3.2.1.1). Catalysed by alpha-amylase: GL2_18190, GL2_18210.
- Maltodextrin <=> Maltose. Maltodextrin + H2O <=> Maltose (R11262, EC 3.2.1.1). Catalysed by alpha-amylase: GL2_18190, GL2_18210.
- alpha,alpha-Trehalose <=> D-Glucose. alpha,alpha-Trehalose + Orthophosphate <=> D-Glucose + beta-D-Glucose 1-phosphate (R02727, EC 2.4.1.64). Catalysed by alpha,alpha-trehalose phosphorylase: GL2_31000.
- L-Homoserine <=> O-Succinyl-L-homoserine. Succinyl-CoA + L-Homoserine <=> CoA + O-Succinyl-L-homoserine (R01777, EC 2.3.1.46). Catalysed by homoserine O-acetyltransferase/O-succinyltransferase: metX (GL2_11450).
- Succinate <=> Succinyl-CoA. ATP + Succinate + CoA <=> ADP + Orthophosphate + Succinyl-CoA (R00405, EC 6.2.1.5). Catalysed by succinyl-CoA synthetase alpha subunit: sucD (GL2_24410); succinyl-CoA synthetase beta subunit: sucC (GL2_24400).
- Succinate <=> Fumarate. Quinone + Succinate <=> Hydroquinone + Fumarate (R02164, EC 1.3.5.1). Catalysed by succinate dehydrogenase flavoprotein subunit: sdhA (GL2_24350); succinate dehydrogenase iron-sulfur subunit: sdhB (GL2_24360); succinate dehydrogenase cytochrome b subunit: GL2_24330; succinate dehydrogenase membrane anchor subunit: sdhD (GL2_24340).
- L-Threonine <=> 2-Oxobutanoate. L-Threonine <=> 2-Oxobutanoate + Ammonia (R00996, EC 4.3.1.19). Catalysed by threonine dehydratase: GL2_02200, ilvA1.
- beta-Citronellol <=> (R)-(+)-Citronellal. beta-Citronellol + NAD+ <=> (R)-(+)-Citronellal + NADH + H+ (R10125, EC 1.1.1.-). Catalysed by citronellol/citronellal dehydrogenase: atuB (GL2_32340); citronellol/citronellal dehydrogenase: atuG (GL2_15710).
- Penicillin <=> 6-Aminopenicillanate. Penicillin + H2O <=> Carboxylate + 6-Aminopenicillanate (R02170, EC 3.5.1.11). Catalysed by penicillin G amidase: GL2_08550, GL2_37580.
- Fe-coproporphyrin III <=> Coproporphyrin III. Fe-coproporphyrin III + 2 H+ <=> Coproporphyrin III + Fe2+ (R11329, EC 4.99.1.9). Catalysed by protoporphyrin/coproporphyrin ferrochelatase: hemH.
- Aminofructose 6-phosphate <=> Iminoerythrose 4-phosphate. Aminofructose 6-phosphate + D-Ribose 5-phosphate <=> Iminoerythrose 4-phosphate + Sedoheptulose 7-phosphate (R06590, EC 2.2.1.1). Catalysed by transketolase: tktA.
- AMP <=> ADP. ATP + AMP <=> 2 ADP (R00127, EC 2.7.4.3). Catalysed by adenylate kinase: adk (GL2_00230).
- IMP <=> 1-(5'-Phosphoribosyl)-5-formamido-4-imidazolecarboxamide. IMP + H2O <=> 1-(5'-Phosphoribosyl)-5-formamido-4-imidazolecarboxamide (R01127, EC 3.5.4.10). Catalysed by phosphoribosylaminoimidazolecarboxamide formyltransferase / IMP cyclohydrolase: purH (GL2_09190).
- IMP <=> Xanthosine 5'-phosphate. IMP + NAD+ + H2O <=> Xanthosine 5'-phosphate + NADH + H+ (R01130, EC 1.1.1.205). Catalysed by IMP dehydrogenase: guaB (GL2_01320).
- Xanthosine 5'-phosphate <=> Xanthosine. Xanthosine 5'-phosphate + H2O <=> Xanthosine + Orthophosphate (R02719, EC 3.1.3.5). Catalysed by 5'-nucleotidase: GL2_38150.
- L-Asparagine <=> L-Aspartate. L-Asparagine + H2O <=> L-Aspartate + Ammonia (R00485, EC 3.5.1.1). Catalysed by L-asparaginase: ansA (GL2_00760).
- Sulfate <=> Adenylyl sulfate. ATP + Sulfate <=> Diphosphate + Adenylyl sulfate (R00529, EC 2.7.7.4). Catalysed by sulfate adenylyltransferase: sat (GL2_23750).
- L-Asparagine <=> L-Aspartate. ATP + L-Aspartate + L-Glutamine + H2O <=> AMP + Diphosphate + L-Asparagine + L-Glutamate (R00578, EC 6.3.5.4). Catalysed by asparagine synthase (glutamine-hydrolysing): asnB_1 (GL2_32700), asnB_2 (GL2_37090).
- N-Acetylornithine <=> L-Ornithine. N-Acetylornithine + H2O <=> Acetate + L-Ornithine (R00669, EC 3.5.1.16). Catalysed by acetylornithine deacetylase: argE (GL2_17660).
- Ethanol <=> Acetaldehyde. Ethanol + NADP+ <=> Acetaldehyde + NADPH + H+ (R00746, EC 1.1.1.2). Catalysed by alcohol/geraniol dehydrogenase (NADP+): yjgB (GL2_31350).
- Ethanol <=> Acetaldehyde. Ethanol + NAD+ <=> Acetaldehyde + NADH + H+ (R00754, EC 1.1.1.1). Catalysed by S-(hydroxymethyl)glutathione dehydrogenase / alcohol dehydrogenase: GL2_19820.
- 5-Phosphoribosylamine <=> 5-Phospho-alpha-D-ribose 1-diphosphate. 5-Phosphoribosylamine + Diphosphate + L-Glutamate <=> L-Glutamine + 5-Phospho-alpha-D-ribose 1-diphosphate + H2O (R01072, EC 2.4.2.14). Catalysed by amidophosphoribosyltransferase: purF (GL2_27450).
- L-Leucine <=> 4-Methyl-2-oxopentanoate. L-Leucine + H2O + NAD+ <=> 4-Methyl-2-oxopentanoate + Ammonia + NADH + H+ (R01088, EC 1.4.1.9). Catalysed by leucine dehydrogenase: ldh.
- L-Leucine <=> 4-Methyl-2-oxopentanoate. L-Leucine + 2-Oxoglutarate <=> 4-Methyl-2-oxopentanoate + L-Glutamate (R01090, EC 2.6.1.42). Catalysed by branched-chain amino acid aminotransferase: ilvE_1, ilvE_2.
- Butanoyl-CoA <=> Crotonoyl-CoA. Butanoyl-CoA + NAD+ <=> Crotonoyl-CoA + NADH + H+ (R01171, EC 1.3.1.44). Catalysed by enoyl-[acyl-carrier protein] reductase / trans-2-enoyl-CoA reductase (NAD+): fabV (GL2_05990).
- Butanoyl-CoA <=> Crotonoyl-CoA. Butanoyl-CoA + FAD <=> FADH2 + Crotonoyl-CoA (R01175, EC 1.3.8.7). Catalysed by acyl-CoA dehydrogenase: GL2_25300, GL2_31510, GL2_32290.
- beta-D-Glucose <=> beta-D-Glucose 6-phosphate. ATP + beta-D-Glucose <=> ADP + beta-D-Glucose 6-phosphate (R01600, EC 2.7.1.2). Catalysed by glucokinase: glk.
- Apo-[acyl-carrier protein] <=> Acyl-carrier protein. CoA + Apo-[acyl-carrier protein] <=> Adenosine 3',5'-bisphosphate + Acyl-carrier protein (R01625, EC 2.7.8.7). Catalysed by holo-[acyl-carrier protein] synthase: acpS (GL2_00290); enterobactin synthetase component D / holo-[acyl-carrier protein] synthase: GL2_28720.
- alpha-D-Glucose <=> alpha-D-Glucose 6-phosphate. ATP + alpha-D-Glucose <=> ADP + alpha-D-Glucose 6-phosphate (R01786, EC 2.7.1.2). Catalysed by glucokinase: glk.
- (S)-3-Hydroxybutanoyl-CoA <=> Acetoacetyl-CoA. (S)-3-Hydroxybutanoyl-CoA + NAD+ <=> Acetoacetyl-CoA + NADH + H+ (R01975, EC 1.1.1.35). Catalysed by 3-hydroxyacyl-CoA dehydrogenase / enoyl-CoA hydratase / 3-hydroxybutyryl-CoA epimerase: GL2_17240; 3-hydroxyacyl-CoA dehydrogenase / enoyl-CoA hydratase / 3-hydroxybutyryl-CoA epimerase / enoyl-CoA isomerase: fadB (GL2_29290).
- N-Acetylornithine <=> N-Acetyl-L-glutamate 5-semialdehyde. N-Acetylornithine + 2-Oxoglutarate <=> N-Acetyl-L-glutamate 5-semialdehyde + L-Glutamate (R02283, EC 2.6.1.11). Catalysed by acetylornithine/N-succinyldiaminopimelate aminotransferase: argD_1 (GL2_24740).
- Prunasin <=> Mandelonitrile. Prunasin + H2O <=> Mandelonitrile + D-Glucose (R02558, EC 3.2.1.21). Catalysed by beta-glucosidase: celD_1, celD_2.
- Prunasin <=> Amygdalin. Prunasin + D-Glucose <=> Amygdalin + H2O (R02985, EC 3.2.1.21). Catalysed by beta-glucosidase: celD_1, celD_2.
- (S)-3-Hydroxybutanoyl-CoA <=> Crotonoyl-CoA. (S)-3-Hydroxybutanoyl-CoA <=> Crotonoyl-CoA + H2O (R03026, EC 4.2.1.17). Catalysed by 3-hydroxyacyl-CoA dehydrogenase / enoyl-CoA hydratase / 3-hydroxybutyryl-CoA epimerase: GL2_17240; 3-hydroxyacyl-CoA dehydrogenase / enoyl-CoA hydratase / 3-hydroxybutyryl-CoA epimerase / enoyl-CoA isomerase: fadB.
- (S)-2-Methylbutanoyl-CoA <=> 2-Methylbut-2-enoyl-CoA. (S)-2-Methylbutanoyl-CoA + Acceptor <=> 2-Methylbut-2-enoyl-CoA + Reduced acceptor (R03172, EC 1.3.8.7). Catalysed by acyl-CoA dehydrogenase: GL2_25300, GL2_31510, GL2_32290.
- Links (S)-2-Methylbutanoyl-CoA and CoA. (S)-2-Methylbutanoyl-CoA + Enzyme N6-(dihydrolipoyl)lysine <=> CoA + [Dihydrolipoyllysine-residue (2-methylpropanoyl)transferase] S-(2-methylbutanoyl)dihydrolipoyllysine (R03174, EC 2.3.1.168). Catalysed by 2-oxoisovalerate dehydrogenase E2 component (dihydrolipoyl transacylase): GL2_14060.
- 5-Phosphoribosylamine <=> 5'-Phosphoribosylglycinamide. ATP + 5-Phosphoribosylamine + Glycine <=> ADP + Orthophosphate + 5'-Phosphoribosylglycinamide (R04144, EC 6.3.4.13). Catalysed by phosphoribosylamine---glycine ligase: purD (GL2_09200).
- 5'-Phosphoribosylglycinamide <=> 5'-Phosphoribosyl-N-formylglycinamide. 10-Formyltetrahydrofolate + 5'-Phosphoribosylglycinamide <=> Tetrahydrofolate + 5'-Phosphoribosyl-N-formylglycinamide (R04325, EC 2.1.2.2). Catalysed by phosphoribosylglycinamide formyltransferase 1: purN (GL2_26320).
- 5'-Phosphoribosyl-N-formylglycinamide <=> 2-(Formamido)-N1-(5'-phosphoribosyl)acetamidine. ATP + 5'-Phosphoribosyl-N-formylglycinamide + L-Glutamine + H2O <=> ADP + Orthophosphate + 2-(Formamido)-N1-(5'-phosphoribosyl)acetamidine + L-Glutamate (R04463, EC 6.3.5.3). Catalysed by phosphoribosylformylglycinamidine synthase: purL (GL2_24510).
- 2-(Formamido)-N1-(5'-phosphoribosyl)acetamidine <=> Aminoimidazole ribotide. ATP + 2-(Formamido)-N1-(5'-phosphoribosyl)acetamidine <=> ADP + Orthophosphate + Aminoimidazole ribotide (R04208, EC 6.3.3.1). Catalysed by phosphoribosylformylglycinamidine cyclo-ligase: purM (GL2_26330).
- Aminoimidazole ribotide <=> 5-Carboxyamino-1-(5-phospho-D-ribosyl)imidazole. ATP + Aminoimidazole ribotide + HCO3- <=> ADP + Orthophosphate + 5-Carboxyamino-1-(5-phospho-D-ribosyl)imidazole (R07404, EC 6.3.4.18). Catalysed by 5-(carboxyamino)imidazole ribonucleotide synthase: purK (GL2_20090).
- 5-Carboxyamino-1-(5-phospho-D-ribosyl)imidazole <=> 1-(5-Phospho-D-ribosyl)-5-amino-4-imidazolecarboxylate (R07405, EC 5.4.99.18). Catalysed by 5-(carboxyamino)imidazole ribonucleotide mutase: purE-2 (GL2_13350), purE (GL2_20080).
- 1-(5-Phospho-D-ribosyl)-5-amino-4-imidazolecarboxylate <=> 1-(5'-Phosphoribosyl)-5-amino-4-(N-succinocarboxamide)-imidazole. ATP + 1-(5-Phospho-D-ribosyl)-5-amino-4-imidazolecarboxylate + L-Aspartate <=> ADP + Orthophosphate + 1-(5'-Phosphoribosyl)-5-amino-4-(N-succinocarboxamide)-imidazole (R04591, EC 6.3.2.6). Catalysed by phosphoribosylaminoimidazole-succinocarboxamide synthase: purC (GL2_06270).
- 1-(5'-Phosphoribosyl)-5-amino-4-(N-succinocarboxamide)-imidazole <=> 1-(5'-Phosphoribosyl)-5-amino-4-imidazolecarboxamide. 1-(5'-Phosphoribosyl)-5-amino-4-(N-succinocarboxamide)-imidazole <=> Fumarate + 1-(5'-Phosphoribosyl)-5-amino-4-imidazolecarboxamide (R04559, EC 4.3.2.2). Catalysed by adenylosuccinate lyase: GL2_37790.
- 1-(5'-Phosphoribosyl)-5-amino-4-imidazolecarboxamide <=> 1-(5'-Phosphoribosyl)-5-formamido-4-imidazolecarboxamide. 10-Formyltetrahydrofolate + 1-(5'-Phosphoribosyl)-5-amino-4-imidazolecarboxamide <=> Tetrahydrofolate + 1-(5'-Phosphoribosyl)-5-formamido-4-imidazolecarboxamide (R04560, EC 2.1.2.3). Catalysed by phosphoribosylaminoimidazolecarboxamide formyltransferase / IMP cyclohydrolase: purH.
- (2S,3S)-3-Hydroxy-2-methylbutanoyl-CoA <=> 2-Methylacetoacetyl-CoA. (2S,3S)-3-Hydroxy-2-methylbutanoyl-CoA + NAD+ <=> 2-Methylacetoacetyl-CoA + NADH + H+ (R04203, EC 1.1.1.35). Catalysed by 3-hydroxyacyl-CoA dehydrogenase / enoyl-CoA hydratase / 3-hydroxybutyryl-CoA epimerase: GL2_17240; 3-hydroxyacyl-CoA dehydrogenase / enoyl-CoA hydratase / 3-hydroxybutyryl-CoA epimerase / enoyl-CoA isomerase: fadB.
- (2S,3S)-3-Hydroxy-2-methylbutanoyl-CoA <=> 2-Methylbut-2-enoyl-CoA. (2S,3S)-3-Hydroxy-2-methylbutanoyl-CoA <=> 2-Methylbut-2-enoyl-CoA + H2O (R04204, EC 4.2.1.17). Catalysed by 3-hydroxyacyl-CoA dehydrogenase / enoyl-CoA hydratase / 3-hydroxybutyryl-CoA epimerase: GL2_17240; 3-hydroxyacyl-CoA dehydrogenase / enoyl-CoA hydratase / 3-hydroxybutyryl-CoA epimerase / enoyl-CoA isomerase: fadB.
- 2-Octaprenyl-6-methoxy-1,4-benzoquinone <=> 2-Octaprenyl-3-methyl-6-methoxy-1,4-benzoquinone. 2-Octaprenyl-6-methoxy-1,4-benzoquinone + S-Adenosyl-L-methionine <=> 2-Octaprenyl-3-methyl-6-methoxy-1,4-benzoquinone + S-Adenosyl-L-homocysteine (R04990). Catalysed by demethylmenaquinone methyltransferase / 2-methoxy-6-polyprenyl-1,4-benzoquinol methylase: ubiE.
- 2-Octaprenyl-3-methyl-5-hydroxy-6-methoxy-1,4-benzoquinone <=> Ubiquinone-8. 2-Octaprenyl-3-methyl-5-hydroxy-6-methoxy-1,4-benzoquinone + S-Adenosyl-L-methionine <=> Ubiquinone-8 + S-Adenosyl-L-homocysteine (R05614, EC 2.1.1.64). Catalysed by 2-polyprenyl-6-hydroxyphenyl methylase / 3-demethylubiquinone-9 3-methyltransferase: ubiG.
- UDP-glucose <=> D-Glucose 1-phosphate. UTP + D-Glucose 1-phosphate <=> Diphosphate + UDP-glucose (R00289, EC 2.7.7.9). Catalysed by UTP--glucose-1-phosphate uridylyltransferase: galU_1 (GL2_04620), galU_2 (GL2_08010).
- Sucrose <=> D-Fructose. Sucrose + H2O <=> D-Fructose + D-Glucose (R00801, EC 3.2.1.20). Catalysed by alpha-glucosidase: aglA (GL2_18410).
- Links UDP-glucose and UDP-6-sulfoquinovose. UDP-glucose + Sulfite <=> UDP-6-sulfoquinovose + H2O (R05775, EC 3.13.1.1). Catalysed by UDP-sulfoquinovose synthase: wcaG (GL2_13960).
- (S)-3-Methyl-2-oxopentanoic acid + Enzyme N6-(lipoyl)lysine <=> [Dihydrolipoyllysine-residue (2-methylpropanoyl)transferase] S-(2-methylbutanoyl)dihydrolipoyllysine + CO2 (R04225, EC 1.2.4.4). Catalysed by 2-oxoisovalerate dehydrogenase E1 component subunit alpha: GL2_14040; 2-oxoisovalerate dehydrogenase E1 component subunit beta: GL2_14050.
- Enzyme N6-(dihydrolipoyl)lysine + NAD+ <=> Enzyme N6-(lipoyl)lysine + NADH + H+ (R07618, EC 1.8.1.4). Catalysed by dihydrolipoyl dehydrogenase: lpdG.

[Other genes on the map]
- plsX (GL2_38380): phosphate acyltransferase [K03621; EC 2.3.1.274]
- argD_2 (GL2_37030): acetylornithine/acetyl-lysine aminotransferase [K05830; EC 2.6.1.118, 2.6.1.124]
- GL2_40870: hypothetical protein [K22874; EC 1.14.20.9, 1.14.20.10]

This pathway is Biosynthesis of secondary metabolites - Microbulbifer sp. GL-2.
KEGG pathway micz01110

[Modules complete in this genome]
- Valine/isoleucine biosynthesis, pyruvate => valine / 2-oxobutanoate => isoleucine (M00019)
- Cysteine biosynthesis, serine => cysteine (M00021)
- Shikimate pathway, phosphoenolpyruvate + erythrose-4P => chorismate (M00022)
- Tryptophan biosynthesis, chorismate => tryptophan (M00023)
- Glyoxylate cycle (M00012)
- Ubiquinone biosynthesis, prokaryotes, chorismate (+ polyprenyl-PP) => ubiquinol (M00117)
- Heme biosynthesis, plants and bacteria, glutamate => heme (M00121)
- Leucine biosynthesis, 2-oxoisovalerate => 2-oxoisocaproate (M00432)
- Siroheme biosynthesis, glutamyl-tRNA => siroheme (M00846)
- dTDP-L-Rha biosynthesis, Glc-1P => dTDP-L-Rha (M00793)
- Aerobactin biosynthesis, lysine => aerobactin (M00918)

[Related pathways]
- Glycolysis / Gluconeogenesis; Citrate cycle (TCA cycle); Pentose phosphate pathway; Ascorbate and aldarate metabolism; Mycolic acid biosynthesis; Ubiquinone and other terpenoid-quinone biosynthesis; Arginine biosynthesis; Purine metabolism; Alanine, aspartate and glutamate metabolism; Glycine, serine and threonine metabolism; Monobactam biosynthesis; Cysteine and methionine metabolism; Valine, leucine and isoleucine degradation; Valine, leucine and isoleucine biosynthesis; Lysine biosynthesis; Carbapenem biosynthesis; Histidine metabolism; Tryptophan metabolism; Phenylalanine, tyrosine and tryptophan biosynthesis; Novobiocin biosynthesis; Cyanoamino acid metabolism; Starch and sucrose metabolism; Streptomycin biosynthesis; Polyketide sugar unit biosynthesis; Acarbose and validamycin biosynthesis; Glycerophospholipid metabolism; alpha-Linolenic acid metabolism; Glyoxylate and dicarboxylate metabolism; Butanoate metabolism; Riboflavin metabolism; Pantothenate and CoA biosynthesis; Porphyrin metabolism; Terpenoid backbone biosynthesis; Biosynthesis of various other secondary metabolites; Biosynthesis of various plant secondary metabolites
